L_lactis_310 (DriesClose/Validation-PaRMMoSaHN): wax esters biosynthesis II
Organism: an organism or community that the file does not name
33 reactions and 1 gene.

reaction | equation | compartment | EC | gene rule | PMID
Butanoate:CoA ligase (AMP-forming) | ATP + CoA + Butyrate -> PPi + H+ + AMP + Butyryl-CoA | cytosol | 6.2.1.2, 6.2.1.3 | MAHDIM_04390 | -
Palmitate:CoA ligase (AMP-forming) | ATP + CoA + Palmitate -> PPi + H+ + AMP + Palmitoyl-CoA | cytosol | 6.2.1.2, 6.2.1.3 | MAHDIM_04390 | -
FACOAL140(ISO) | ATP + CoA + fa1 -> PPi + AMP + fa1coa | cytosol | 6.2.1.2, 6.2.1.3 | MAHDIM_04390 | -
FACOAL150(anteiso) | ATP + CoA + fa4 -> PPi + AMP + fa4coa | cytosol | 6.2.1.2, 6.2.1.3 | MAHDIM_04390 | -
FACOAL150(ISO) | ATP + CoA + fa3 -> PPi + AMP + fa3coa | cytosol | 6.2.1.2, 6.2.1.3 | MAHDIM_04390 | -
FACOAL160(ISO) | ATP + CoA + fa6 -> PPi + AMP + fa6coa | cytosol | 6.2.1.2, 6.2.1.3 | MAHDIM_04390 | -
FACOAL170(anteiso) | ATP + CoA + fa12 -> PPi + AMP + fa12coa | cytosol | 6.2.1.2, 6.2.1.3 | MAHDIM_04390 | -
FACOAL170(ISO) | ATP + CoA + fa11 -> PPi + AMP + fa11coa | cytosol | 6.2.1.2, 6.2.1.3 | MAHDIM_04390 | -
acyl-coenzyme A ligase | ATP + CoA + Myristic acid -> PPi + H+ + AMP + Myristoyl-CoA | cytosol | 6.2.1.2, 6.2.1.3 | MAHDIM_04390 | -
fatty-acid-CoA ligase (decanoate transport via vectoral Co-A coupling) | ATP [cytosol] + CoA [cytosol] + H+ [extracellular space] + Decanoate [extracellular space] -> PPi [cytosol] + 2 H+ [cytosol] + AMP [cytosol] + Decanoyl-CoA [cytosol] | several | 6.2.1.2, 6.2.1.3 | MAHDIM_04390 | -
fatty-acid-CoA ligase (dodecanoate transport via vectoral Co-A coupling) | ATP [cytosol] + CoA [cytosol] + H+ [extracellular space] + ddca [extracellular space] -> PPi [cytosol] + 2 H+ [cytosol] + AMP [cytosol] + Lauroyl-CoA [cytosol] | several | 6.2.1.2, 6.2.1.3 | MAHDIM_04390 | -
fatty-acid-CoA ligase (tetradecanoate transport via vectoral Co-A coupling) | ATP [cytosol] + CoA [cytosol] + H+ [extracellular space] + Myristic acid [extracellular space] -> PPi [cytosol] + 2 H+ [cytosol] + AMP [cytosol] + Myristoyl-CoA [cytosol] | several | 6.2.1.2, 6.2.1.3 | MAHDIM_04390 | -
fatty-acid-CoA ligase (tetradecenoate transport via vectoral Co-A coupling) | ATP [cytosol] + CoA [cytosol] + H+ [extracellular space] + tetradecenoate [extracellular space] -> PPi [cytosol] + H+ [cytosol] + AMP [cytosol] + Tetradecenoyl-CoA [cytosol] | several | 6.2.1.2, 6.2.1.3 | MAHDIM_04390 | -
fatty-acid-CoA ligase (hexadecanoate transport via vectoral Co-A coupling) | ATP [cytosol] + CoA [cytosol] + H+ [extracellular space] + Palmitate [extracellular space] -> PPi [cytosol] + 2 H+ [cytosol] + AMP [cytosol] + Palmitoyl-CoA [cytosol] | several | 6.2.1.2, 6.2.1.3 | MAHDIM_04390 | -
fatty-acid-CoA ligase (hexadecenoate transport via vectoral Co-A coupling) | ATP [cytosol] + CoA [cytosol] + H+ [extracellular space] + hexadecenoate [extracellular space] -> PPi [cytosol] + H+ [cytosol] + AMP [cytosol] + Hexadecenoyl-CoA [cytosol] | several | 6.2.1.2, 6.2.1.3 | MAHDIM_04390 | -
fatty-acid-CoA ligase (octadecanoate transport via vectoral Co-A coupling) | ATP [cytosol] + CoA [cytosol] + H+ [extracellular space] + ocdca [extracellular space] -> PPi [cytosol] + 2 H+ [cytosol] + AMP [cytosol] + strcoa [cytosol] | several | 6.2.1.2, 6.2.1.3 | MAHDIM_04390 | -
fatty-acid-CoA ligase (octadecenoate transport via vectoral Co-A coupling) | ATP [cytosol] + CoA [cytosol] + H+ [extracellular space] + octadecenoate [extracellular space] -> PPi [cytosol] + H+ [cytosol] + AMP [cytosol] + Octadecenoyl-CoA [cytosol] | several | 6.2.1.2, 6.2.1.3 | MAHDIM_04390 | -
fatty-acid-CoA ligase (hexanoate transport via vectoral Co-A coupling) | ATP [cytosol] + CoA [cytosol] + H+ [extracellular space] + Hexanoate [extracellular space] -> PPi [cytosol] + 2 H+ [cytosol] + AMP [cytosol] + Hexanoyl-CoA [cytosol] | several | 6.2.1.2, 6.2.1.3 | MAHDIM_04390 | -
fatty-acid-CoA ligase (octanoate transport via vectoral Co-A coupling) | ATP [cytosol] + CoA [cytosol] + H+ [extracellular space] + octanoate [extracellular space] -> PPi [cytosol] + 2 H+ [cytosol] + AMP [cytosol] + Octanoyl-CoA [cytosol] | several | 6.2.1.2, 6.2.1.3 | MAHDIM_04390 | -
octanoyl-CoA ligase | ATP + CoA + octanoate -> PPi + H+ + AMP + Octanoyl-CoA | cytosol | 6.2.1.2, 6.2.1.3 | MAHDIM_04390 | -
fatty-acid--CoA ligase (octadecynoate) | ATP + CoA + octadecynoate -> PPi + AMP + Octadecynoyl-CoA | cytosol | 6.2.1.2, 6.2.1.3 | MAHDIM_04390 | -
acyl-coenzyme A ligase | ATP + CoA + ocdca -> PPi + H+ + AMP + strcoa | cytosol | 6.2.1.2, 6.2.1.3 | MAHDIM_04390 | -
acyl-coenzyme A ligase | ATP + CoA + ddca -> PPi + H+ + AMP + Lauroyl-CoA | cytosol | 6.2.1.2, 6.2.1.3 | MAHDIM_04390 | -
fatty-acid--CoA ligase (decanoate), peroxisomal | ATP + CoA + Decanoate -> PPi + H+ + AMP + Decanoyl-CoA | cytosol | 6.2.1.2, 6.2.1.3 | MAHDIM_04390 | -
fatty-acid--CoA ligase (Iso-C16:1) | ATP + CoA + Fatty acid (Iso-C16:1) <-> PPi + H+ + AMP + Iso-C16:1 CoA | cytosol | 6.2.1.2, 6.2.1.3 | MAHDIM_04390 | -
fatty-acid--CoA ligase (anteiso-C17:1) | ATP + CoA + Fatty acid (Anteiso-C17:1) <-> PPi + H+ + AMP + Anteiso-C17:1 CoA | cytosol | 6.2.1.2, 6.2.1.3 | MAHDIM_04390 | -
fatty-acid--CoA ligase (Iso-C17:1) | ATP + CoA + Fatty acid (Iso-C17:1) <-> PPi + H+ + AMP + Iso-C17:1 CoA | cytosol | 6.2.1.2, 6.2.1.3 | MAHDIM_04390 | -
fatty-acid--CoA ligase (Iso-C14:0) | ATP + CoA + fa1 -> PPi + AMP + Iso-C14:0 CoA | cytosol | 6.2.1.2, 6.2.1.3 | MAHDIM_04390 | -
fatty-acid--CoA ligase (anteiso-C15:0) | ATP + CoA + fa4 -> PPi + AMP + Anteiso-C15:0 CoA | cytosol | 6.2.1.2, 6.2.1.3 | MAHDIM_04390 | -
fatty-acid--CoA ligase (Iso-C15:0) | ATP + CoA + fa3 -> PPi + AMP + Iso-C15:0 CoA | cytosol | 6.2.1.2, 6.2.1.3 | MAHDIM_04390 | -
fatty-acid--CoA ligase (Iso-C16:0) | ATP + CoA + fa6 -> PPi + AMP + Iso-C16:0 CoA | cytosol | 6.2.1.2, 6.2.1.3 | MAHDIM_04390 | -
fatty-acid--CoA ligase (Iso-C17:0) | ATP + CoA + fa11 -> PPi + AMP + Iso-C17:0 CoA | cytosol | 6.2.1.2, 6.2.1.3 | MAHDIM_04390 | -
acyl coa transferase (c18:1(c9)) | ATP + CoA + Oleate -> PPi + H+ + AMP + cis-octadec-9-enoyl-coa | cytosol | 6.2.1.2, 6.2.1.3 | MAHDIM_04390 | -